Pseudomonas_aeruginosa_PAO1_SEED_model (yw595/SEED): Mevalonate Branch of Isoprenoid Biosynthesis
Organism: Pseudomonas aeruginosa PAO1
9 reactions and 7 genes.

- Pyruvate + H+ + Glyceraldehyde3-phosphate => CO2 + 1-deoxy-D-xylulose5-phosphate in the cytosol. 1-Deoxy-D-xylulose-5-phosphate pyruvate-lyase (carboxylating) (EC 2.2.1.7), encoded by peg.4043.
- NADP + 2-C-methyl-D-erythritol4-phosphate <=> NADPH + H+ + 1-deoxy-D-xylulose5-phosphate in the cytosol. 1-Deoxy-D-xylulose-5-phosphate isomeroreductase (EC 1.1.1.267), encoded by peg.3650.
- NADPH + H+ + 1-Hydroxy-2-methyl-2-butenyl 4-diphosphate => H2O + NADP + Isopentenyldiphosphate in the cytosol. isopentenyl-diphosphate:NAD(P)+ oxidoreductase (EC 1.17.1.2), encoded by peg.4557.
- 7 Isopentenyldiphosphate + trans,trans,cis-Geranylgeranyl diphosphate => 7 PPi + Bactoprenyl diphosphate in the cytosol. di-trans,poly-cis-Decaprenyl-diphosphate:isopentenyl-diphosphate (EC 2.5.1.31), encoded by peg.3652.
- Isopentenyldiphosphate + Farnesyldiphosphate => PPi + trans,trans,cis-Geranylgeranyl diphosphate in the cytosol. Farnesyl diphosphate:Isopentenyl diphosphate farnesyl transferase (EC 2.5.1.-), encoded by peg.3652.
- NADPH + H+ + 1-Hydroxy-2-methyl-2-butenyl 4-diphosphate => H2O + NADP + DMAPP in the cytosol. dimethyallyl diphosphate:NADP+ oxidoreductase (EC 1.17.1.2), encoded by peg.4557.
- CTP + 2-C-methyl-D-erythritol4-phosphate <=> PPi + 4--cytidine5-diphospho-2-C-methyl-D-erythritol in the cytosol. CTP: 2-C-Methyl-D-erythritol 4-phosphate cytidylyltransferase (EC 2.7.7.60), encoded by peg.3633.
- ATP + 4--cytidine5-diphospho-2-C-methyl-D-erythritol <=> ADP + 2-phospho-4--cytidine5-diphospho-2-C-methyl-D-erythritol in the cytosol. ATP: 4-(Cytidine 5'-diphospho)-2-C-methyl-D-erythritol (EC 2.7.1.148), encoded by peg.4668.
- 2-phospho-4--cytidine5-diphospho-2-C-methyl-D-erythritol <=> CMP + 2-C-methyl-D-erythritol2-4-cyclodiphosphate in the cytosol. 2-Phospho-4-(cytidine 5'-diphospho)-2-C-methyl-D-erythritol (EC 4.6.1.12), encoded by peg.3627.

Genes: peg.3627, peg.4043, peg.4668, peg.3652, peg.4557, peg.3650, peg.3633